# De Novo Triacylglycerol Biosynthesis TG(a-25:0/a-15:0/i-20:0) (SMP0107118, PW108159)

Organism: Rattus norvegicus
Category: Metabolic

## Description
A triglyceride (TG, triacylglycerol, TAG, or triacylglyceride) is an ester derived from glycerol and three fatty acids. Triglycerides are the main constituents of body fat in humans and other animals, as well as vegetable fat. They are also present in the blood to enable the bidirectional transference of adipose fat and blood glucose from the liver, and are a major component of human skin oils (Wikipedia). De novo biosynthesis of triglycerides is also known as the phosphatidic acid pathway, and it is mainly associated with the liver and adipose tissue. All membrane-localized enzymes are coloured dark green in the image. First, dihydroxyacetone phosphate (or glycerone phosphate) from glycolysis is used by the cytosolic enzyme glycerol-3-phosphate dehydrogenase [NAD(+)] to synthesize sn-glycerol 3-phosphate. Second, the mitochondrial outer membrane enzyme glycerol-3-phosphate acyltransferase esterifies an acyl-group to the sn-1 position of sn-glycerol 3-phosphate to form 1-acyl-sn-glycerol 3-phosphate (lysophosphatidic acid or LPA). The next three steps are localized to the endoplasmic reticulum membrane. The enzyme 1-acyl-sn-glycerol-3-phosphate acyltransferase converts LPA into phosphatidic acid (1,2-diacyl-sn-glycerol 3-phosphate) by esterifying an acyl-group to the sn-2 position of the glycerol backbone. Next, magnesium-dependent phosphatidate phosphatase catalyzes the conversion of phosphatidic acid into diacylglycerol. Last, the enzyme diacylglycerol O-acyltransferase synthesizes triacylglycerol from diacylglycerol and a fatty acyl-CoA.

## Reactions
1. NADH + Dihydroxyacetone phosphate + Hydrogen Ion => NAD + Glycerol 3-phosphate; enzyme: Glycerol-3-phosphate dehydrogenase [NAD(+)], cytoplasmic (Gpd1l)
2. Anteisopentacosanoyl-CoA + Glycerol 3-phosphate => Coenzyme A + LPA(a-25:0/0:0); enzyme: Glycerol-3-phosphate acyltransferase 2, mitochondrial (Gpat2)
3. Transport: LPA(a-25:0/0:0) [Mitochondrial Outer Membrane] => LPA(a-25:0/0:0) [Endoplasmic Reticulum Membrane]
4. LPA(a-25:0/0:0) + Anteisopentadecanoyl-CoA => Coenzyme A + PA(a-25:0/a-15:0); enzyme: 1-acylglycerol-3-phosphate O-acyltransferase 1
5. Water + PA(a-25:0/a-15:0) => DG(a-25:0/a-15:0/0:0) + Phosphate; enzyme: Lipin 2
6. Isoeicosanoyl-CoA + DG(a-25:0/a-15:0/0:0) => Coenzyme A + TG(a-25:0/a-15:0/i-20:0); enzyme: Diacylglycerol O-acyltransferase (Dgat1)

## Linked pathways
Glycolysis via Dihydroxyacetone phosphate

## Proteins
Glycerol-3-phosphate dehydrogenase [NAD(+)] (Gpd1l, D3ZAP9); Glycerol-3-phosphate acyltransferase 2, mitochondrial (Gpat2, D3ZI76); 1-acylglycerol-3-phosphate O-acyltransferase 1; Lipin 2; Diacylglycerol O-acyltransferase 1 (Dgat1, Q9ERM3)

## Metabolites
Anteisopentacosanoyl-CoA; Anteisopentadecanoyl-CoA; Coenzyme A; DG(a-25:0/a-15:0/0:0); Dihydroxyacetone phosphate; Glycerol 3-phosphate; Hydrogen Ion; Isoeicosanoyl-CoA; LPA(a-25:0/0:0); NAD; NADH; PA(a-25:0/a-15:0); Phosphate; TG(a-25:0/a-15:0/i-20:0); Water